SRR9275136.asm1 (Gibbons-Lab/2021_microbiome_course_data): Glycine, serine and threonine metabolism
Organism: an organism or community that the file does not name
7 reactions and 6 genes.
The model file names no subsystems; reactions are grouped by the subsystem or pathway that their identifiers have in BiGG, VMH, KEGG or MetaCyc, so a group may be only a fragment of its pathway.

1. CHOLD3
   Choline + NADP+ -> Betaine aldehyde + H+ + NADPH  (cytosol)
   Genes: k141_47_150 or k141_47_66

2. Betaine-aldehyde dehydrogenase (BETALDHx), EC 1.2.1.8
   Betaine aldehyde + H2O + NAD+ -> Glycine betaine + 2 H+ + NADH  (cytosol)

3. Glycine-cleavage complex (GCCa), EC 1.4.4.2
   Glycine + H+ + Lipoylprotein S2X -> S Aminomethyldihydrolipoylprotein CH6NS2X + CO2  (cytosol)
   Genes: k141_7_16

4. 2-Oxobutanoate dehydrogenase, cytosolic (OBDHc)
   2-Oxobutanoate + CoA + NAD+ -> CO2 + NADH + Propanoyl-CoA  (cytosol)
   Genes: k141_28_61

5. SERDA
   L-Serine -> 2-aminoprop-2-enoate + H2O + H+  (cytosol)
   Genes: k141_47_437

6. APDH
   2-aminoprop-2-enoate + H2O + H+ -> Ammonium + Pyruvate  (cytosol)

7. L-serine ammonia-lyase (SER_AL), EC 4.3.1.15, 4.3.1.17, 4.3.1.19
   L-Serine -> H+ + Ammonia + Pyruvate  (cytosol)
   Genes: k141_23_2